AGORA2 Escherichia coli 199900 1: Vitamin B6 metabolism
Organism: Escherichia coli 199900 1
15 reactions and 18 genes.

reaction | equation | compartment | EC | gene rule | PMID
E4PD: Erythrose 4-phosphate dehydrogenase | D-Erythrose 4-phosphate + H2O + NAD+ ⇌ 4-Phospho-D-erythronate + 2 H+ + NADH | cytosol | 1.2.1.72 | 1116130.3.1895.peg | -
PERD: Erythronate 4-phosphate (4per) dehydrogenase | 4-Phospho-D-erythronate + NAD+ ⇌ H+ + NADH + 2-Oxo-3-hydroxy-4-phosphobutanoate | cytosol | 1.1.1.290 | 1116130.3.580_3.peg | -
OHPBAT: O-Phospho-4-hydroxy-L-threonine:2-oxoglutarate aminotransferase | L-glutamate + 2-Oxo-3-hydroxy-4-phosphobutanoate ⇌ 2-Oxoglutarate + O-Phospho-4-hydroxy-L-threonine | cytosol | 2.6.1.52 | 1116130.3.1389.peg | -
4HTHRS: 4-Hydroxy-L-threonine synthase | H2O + O-Phospho-4-hydroxy-L-threonine → 4-Hydroxy-L-threonine + phosphate | cytosol | 4.2.3.1 | EC1999001_RS00015 or WP_000781063.1 | -
PHTHRDH: NAD-dependent threonine 4-phosphate dehydrogenase | NAD+ + O-Phospho-4-hydroxy-L-threonine ⇌ 2-Amino-3-oxo-4-phosphonooxybutyrate + H+ + NADH | cytosol | 1.1.1.262 | 1116130.3.322_6.peg | -
AMOPBHL: 4-hydroxythreonine-4-phosphate dehydrogenase | 2-Amino-3-oxo-4-phosphonooxybutyrate + H+ → 3-Amino-2-oxopropyl phosphate + CO2 | cytosol | 1.1.1.262 | EC1999001_RS21885 | -
PDX5PSYN: pyridoxine 5-phosphate synthase | 3-Amino-2-oxopropyl phosphate + 1-deoxy-D-xylulose 5-phosphate → 2 H2O + H+ + Pyridoxine 5-phosphate + phosphate | cytosol | 2.6.99.2 | 1116130.3.2895.peg | -
PDX5PO: Pyridoxine 5-Phosphate Oxidase | O2 + Pyridoxine 5-phosphate → Hydrogen peroxide + Pyridoxal 5-phosphate | cytosol | 1.4.3.5 | 1116130.3.2126.peg | -
PYDXPP: Pyridoxal 5-Phosphate Phosphatase | H2O + Pyridoxal 5-phosphate → phosphate + Pyridoxal | cytosol | 3.1.3.74 | 1116130.3.1179_16.peg | -
PYDXK: Pyridoxal Kinase | ATP + Pyridoxal → ADP + H+ + Pyridoxal 5-phosphate | cytosol | 2.7.1.35 | 1116130.3.2124_11.peg or 1116130.3.2748_11.peg | -
PDX5PO2: pyridoxine 5-phosphate oxidase (anaerboic | NAD+ + Pyridoxine 5-phosphate → H+ + NADH + Pyridoxal 5-phosphate | cytosol | 1.4.3.5 | - | -
POTOR: 4-(phosphonooxy)threonine:NAD oxidoreductase | NAD+ + O-Phospho-4-hydroxy-L-threonine ⇌ 3-Amino-2-oxopropyl phosphate + CO2 + NADH | cytosol | - | EC1999001_RS21885 | -
PYDAMK: Pyridoxamine Kinase | ATP + Pyridoxamine → ADP + H+ + Pyridoxamine 5-phosphate | cytosol | 2.7.1.35 | (WP_001362580.1 or EC1999001_RS10540 or EC1999001_RS13475) or (EC1999001_RS00020 or WP_001396892.1) | -
PYAM5POr: Pyridoxamine 5-Phosphate Oxidase | H2O + O2 + Pyridoxamine 5-phosphate → Hydrogen peroxide + Ammonium + Pyridoxal 5-phosphate | cytosol | 1.4.3.5 | EC1999001_RS13465 | -
PYDXNK: Pyridoxine Kinase | ATP + Pyridoxine → ADP + H+ + Pyridoxine 5-phosphate | cytosol | 2.7.1.35 | (EC1999001_RS13475 or EC1999001_RS10540 or WP_001362580.1) or (WP_001396892.1 or EC1999001_RS00020) | -

Genes: EC1999001_RS00015, WP_000781063.1, EC1999001_RS21885, 1116130.3.1895.peg, 1116130.3.1389.peg, 1116130.3.2126.peg, 1116130.3.2895.peg, 1116130.3.580_3.peg, 1116130.3.322_6.peg, EC1999001_RS13465, WP_001362580.1, EC1999001_RS10540, EC1999001_RS13475, EC1999001_RS00020, WP_001396892.1, 1116130.3.2124_11.peg, 1116130.3.2748_11.peg, 1116130.3.1179_16.peg